One subsystem of Acaryochloris marina MBIC11017 (bernardnguyen/RetSynth), a genome-scale metabolic model of Acaryochloris marina MBIC11017: 19 reactions and 5 genes.
The model file names no subsystems; reactions are grouped by the subsystem or pathway that their identifiers have in BiGG, VMH, KEGG or MetaCyc, so a group may be only a fragment of its pathway.

1. 1,1-dichloroethylene-epoxide:glutathione S-(chloroepoxyethyl)transferase [2-(S-glutathionyl)acetyl-chloride-forming], EC 2.5.1.18
   GSH + 2,2-Dichlorooxirane <-> H+ + Cl- + 2-(S-Glutathionyl)acetyl chloride  (cytosol)
   Genes: 329726_._14_._peg_._3407

2. chloroacetyl-chloride:glutathione S-chloroacetyltransferase, EC 2.5.1.18
   GSH + Chloroacetyl chloride <-> H+ + Cl- + S-(2-Chloroacetyl)glutathione  (cytosol)
   Genes: 329726_._14_._peg_._3407

3. 2-(S-glutathionyl)acetyl-chloride:glutathione 2-(S-glutathionyl)acetyltransferase, EC 2.5.1.18
   GSH + 2-(S-Glutathionyl)acetyl chloride <-> H+ + Cl- + 2-(S-Glutathionyl)acetyl glutathione  (cytosol)
   Genes: 329726_._14_._peg_._3407

4. trichloroethene:glutathione S-(1,2-dichlorovinyl)transferase, EC 2.5.1.18
   GSH + TCE <-> H+ + Cl- + DCVG  (cytosol)
   Genes: 329726_._14_._peg_._3407

5. (1R)-glutathionyl-(2R)-hydroxy-1,2-dihydronaphthalene glutathione-lyase (epoxide-forming), EC 2.5.1.18
   GSH + (1S,2R)-Naphthalene epoxide <-> (1R)-Glutathionyl-(2R)-hydroxy-1,2-dihydronaphthalene  (cytosol)
   Genes: 329726_._14_._peg_._3407

6. 1-nitro-7-hydroxy-8-glutathionyl-7,8-dihydronaphthalene glutathione-lyase (epoxide-forming), EC 2.5.1.18
   GSH + 1-Nitronaphthalene-7,8-oxide <-> 1-Nitro-7-hydroxy-8-glutathionyl-7,8-dihydronaphthalene  (cytosol)
   Genes: 329726_._14_._peg_._3407

7. 1,2-dibromoethane:glutathione ethylenetransferase (episulfonium-forming), EC 2.5.1.18
   GSH + 1,2-Dibromoethane <-> H+ + 2 HBr + Glutathione episulfonium ion  (cytosol)
   Genes: 329726_._14_._peg_._3407

8. 2-bromoacetaldehyde:glutathione S-(formylmethyl)transferase, EC 2.5.1.18
   GSH + 2-Bromoacetaldehyde <-> H+ + HBr + S-(Formylmethyl)glutathione  (cytosol)
   Genes: 329726_._14_._peg_._3407

9. 1-nitro-7-glutathionyl-8-hydroxy-7,8-dihydronaphthalene glutathione-lyase (epoxide-forming), EC 2.5.1.18
   GSH + 1-Nitronaphthalene-7,8-oxide <-> 1-Nitro-7-glutathionyl-8-hydroxy-7,8-dihydronaphthalene  (cytosol)
   Genes: 329726_._14_._peg_._3407

10. (1R)-hydroxy-(2R)-glutathionyl-1,2-dihydronaphthalene glutathione-lyase (epoxide-forming), EC 2.5.1.18
   GSH + (1R,2S)-Naphthalene epoxide <-> (1R)-Hydroxy-(2R)-glutathionyl-1,2-dihydronaphthalene  (cytosol)
   Genes: 329726_._14_._peg_._3407

11. 1-nitro-5-hydroxy-6-glutathionyl-5,6-dihydronaphthalene glutathione-lyase (epoxide-forming), EC 2.5.1.18
   GSH + 1-Nitronaphthalene-5,6-oxide <-> 1-Nitro-5-hydroxy-6-glutathionyl-5,6-dihydronaphthalene  (cytosol)
   Genes: 329726_._14_._peg_._3407

12. S-(2,2-dichloro-1-hydroxy)ethyl-glutathione 2,2-dichloroacetaldehyde-lyase (glutathione-forming), EC 2.5.1.18
   GSH + 2,2-Dichloroacetaldehyde <-> S-(2,2-Dichloro-1-hydroxy)ethyl glutathione  (cytosol)
   Genes: 329726_._14_._peg_._3407

13. 1-nitro-5-glutathionyl-6-hydroxy-5,6-dihydronaphthalene glutathione-lyase (epoxide-forming), EC 2.5.1.18
   GSH + 1-Nitronaphthalene-5,6-oxide <-> 1-Nitro-5-glutathionyl-6-hydroxy-5,6-dihydronaphthalene  (cytosol)
   Genes: 329726_._14_._peg_._3407

14. 3,4-dihydro-3-hydroxy-4-S-glutathionyl bromobenzene glutathione-lyase (epoxide-forming), EC 2.5.1.18
   GSH + Bromobenzene-3,4-oxide <-> 3,4-Dihydro-3-hydroxy-4-S-glutathionyl bromobenzene  (cytosol)
   Genes: 329726_._14_._peg_._3407

15. (1S)-hydroxy-(2S)-glutathionyl-1,2-dihydronaphthalene glutathione-lyase (epoxide-forming), EC 2.5.1.18
   GSH + (1S,2R)-Naphthalene epoxide <-> (1S)-Hydroxy-(2S)-glutathionyl-1,2-dihydronaphthalene  (cytosol)
   Genes: 329726_._14_._peg_._3407

16. Trichloroethanol:NAD+ oxidoreductase, EC 1.1.1.1
   NADH + H+ + Chloral hydrate <-> H2O + NAD + Trichloroethanol  (cytosol)
   Genes: 329726_._14_._peg_._1189 or 329726_._14_._peg_._367 or 329726_._14_._peg_._4464 or 329726_._14_._peg_._7029

17. 7,8-dihydro-7-hydroxy-8-S-glutathionyl-benzo[a]pyrene hydrolase, EC 2.5.1.18
   GSH + Benzo[a]pyrene-7,8-diol <-> H2O + 7,8-Dihydro-7-hydroxy-8-S-glutathionyl-benzo[a]pyrene  (cytosol)
   Genes: 329726_._14_._peg_._3407

18. 2,3-dihydro-2-S-glutathionyl-3-hydroxy bromobenzene glutathione-lyase (epoxide-forming), EC 2.5.1.18
   GSH + Bromobenzene-2,3-oxide <-> 2,3-Dihydro-2-S-glutathionyl-3-hydroxy bromobenzene  (cytosol)
   Genes: 329726_._14_._peg_._3407

19. 4,5-dihydro-4-hydroxy-5-S-glutathionyl-benzo[a]pyrene glutathione-lyase (epoxide-forming), EC 2.5.1.18
   GSH + Benzo[a]pyrene-4,5-oxide <-> 4,5-Dihydro-4-hydroxy-5-S-glutathionyl-benzo[a]pyrene  (cytosol)
   Genes: 329726_._14_._peg_._3407

Genes: 329726_._14_._peg_._3407, 329726_._14_._peg_._1189, 329726_._14_._peg_._367, 329726_._14_._peg_._4464, 329726_._14_._peg_._7029

Subsystem: Metabolism of xenobiotics by cytochrome P450